Pathway: Biosynthesis of amino acids - Prosthecochloris sp. SCSIO W1101
KEGG pathway prow01230
Organism: Prosthecochloris sp. SCSIO W1101 (Prokaryotes > Bacteria > Chlorobiota > Prosthecochloris)
The steps and any description are KEGG's general ones. This genome's genes are matched to them by orthology.
Class: Pathway map

This map presents a modular architecture of the biosynthesis pathways of twenty amino acids, which may be viewed as consisting of the core part and its extensions. The core part is the KEGG module for conversion of three-carbon compounds from glyceraldehyde-3P to pyruvate, together with the pathways around serine and glycine. This KEGG module is the most conserved one in the KEGG MODULE database and is found in almost all the completely sequenced genomes. The extensions are the pathways containing the reaction modules RM001, RM033, RM032, and RM002 for biosynthesis of branched-chain amino acids (left) and basic amino acids (bottom), and the pathways for biosynthesis of histidine and aromatic amino acids (top right). It is interesting to note that the so-called essential amino acids that cannot be synthesized in human and other organisms generally appear in these extensions. Furthermore, the bottom extension of basic amino acids appears to be most divergent containing multiple pathways for lysine biosynthesis and multiple gene sets for arginine biosynthesis.

Valine/isoleucine biosynthesis, pyruvate => valine / 2-oxobutanoate => isoleucine (module M00019, complete in this genome):
1. Pyruvate => (S)-2-Acetolactate. (S)-2-Acetolactate + CO2 <=> 2 Pyruvate (R00226, EC 2.2.1.6). Catalysed by acetolactate synthase I/II/III large subunit: OO006_03065; acetolactate synthase I/III small subunit: ilvN (OO006_04040).
2. (S)-2-Acetolactate <=> 3-Hydroxy-3-methyl-2-oxobutanoic acid (R05071, EC 1.1.1.86). Catalysed by ketol-acid reductoisomerase: ilvC (OO006_04035).
3. 3-Hydroxy-3-methyl-2-oxobutanoic acid => (R)-2,3-Dihydroxy-3-methylbutanoate. (R)-2,3-Dihydroxy-3-methylbutanoate + NADP+ <=> 3-Hydroxy-3-methyl-2-oxobutanoic acid + NADPH + H+ (R04440, EC 1.1.1.86). Catalysed by ketol-acid reductoisomerase: ilvC.
* Alternative to steps 2-3: (S)-2-Acetolactate => (R)-2,3-Dihydroxy-3-methylbutanoate. (R)-2,3-Dihydroxy-3-methylbutanoate + NADP+ <=> (S)-2-Acetolactate + NADPH + H+ (R04439, EC 1.1.1.86). Catalysed by ketol-acid reductoisomerase: ilvC.
4. (R)-2,3-Dihydroxy-3-methylbutanoate => 3-Methyl-2-oxobutanoic acid. (R)-2,3-Dihydroxy-3-methylbutanoate <=> 3-Methyl-2-oxobutanoic acid + H2O (R04441, EC 4.2.1.9). Catalysed by dihydroxy-acid dehydratase: ilvD (OO006_04050).
5. 3-Methyl-2-oxobutanoic acid <=> L-Valine. L-Valine + 2-Oxoglutarate <=> 3-Methyl-2-oxobutanoic acid + L-Glutamate (R01214, EC 2.6.1.42). Catalysed by branched-chain amino acid aminotransferase: OO006_10780.
6. New starting compound: 2-Oxobutanoate => (S)-2-Aceto-2-hydroxybutanoate. Pyruvate + 2-Oxobutanoate <=> (S)-2-Aceto-2-hydroxybutanoate + CO2 (R08648, EC 2.2.1.6). Catalysed by acetolactate synthase I/II/III large subunit: OO006_03065; acetolactate synthase I/III small subunit: ilvN.
7. (S)-2-Aceto-2-hydroxybutanoate <=> (R)-3-Hydroxy-3-methyl-2-oxopentanoate (R05069, EC 1.1.1.86). Catalysed by ketol-acid reductoisomerase: ilvC.
8. (R)-3-Hydroxy-3-methyl-2-oxopentanoate => (R)-2,3-Dihydroxy-3-methylpentanoate. (R)-2,3-Dihydroxy-3-methylpentanoate + NADP+ <=> (R)-3-Hydroxy-3-methyl-2-oxopentanoate + NADPH + H+ (R05068, EC 1.1.1.86). Catalysed by ketol-acid reductoisomerase: ilvC.
9. (R)-2,3-Dihydroxy-3-methylpentanoate => (S)-3-Methyl-2-oxopentanoic acid. (R)-2,3-Dihydroxy-3-methylpentanoate <=> (S)-3-Methyl-2-oxopentanoic acid + H2O (R05070, EC 4.2.1.9). Catalysed by dihydroxy-acid dehydratase: ilvD.
10. (S)-3-Methyl-2-oxopentanoic acid <=> L-Isoleucine. L-Isoleucine + 2-Oxoglutarate <=> (S)-3-Methyl-2-oxopentanoic acid + L-Glutamate (R02199, EC 2.6.1.42). Catalysed by branched-chain amino acid aminotransferase: OO006_10780.

Tryptophan biosynthesis, chorismate => tryptophan (module M00023, complete in this genome):
1. Chorismate => Anthranilate. Chorismate + Ammonia <=> Anthranilate + Pyruvate + H2O (R00985, EC 4.1.3.27). Catalysed by anthranilate synthase component I: trpE (OO006_09140); anthranilate synthase component II: OO006_02410. Alternatively: Chorismate + L-Glutamine <=> Anthranilate + Pyruvate + L-Glutamate (R00986, EC 4.1.3.27). Catalysed by anthranilate synthase component I: trpE; anthranilate synthase component II: OO006_02410.
2. Anthranilate => N-(5-Phospho-D-ribosyl)anthranilate. N-(5-Phospho-D-ribosyl)anthranilate + Diphosphate <=> Anthranilate + 5-Phospho-alpha-D-ribose 1-diphosphate (R01073, EC 2.4.2.18). Catalysed by anthranilate phosphoribosyltransferase: trpD (OO006_10810).
3. N-(5-Phospho-D-ribosyl)anthranilate <=> 1-(2-Carboxyphenylamino)-1-deoxy-D-ribulose 5-phosphate (R03509, EC 5.3.1.24). Catalysed by phosphoribosylanthranilate isomerase: OO006_04715.
4. 1-(2-Carboxyphenylamino)-1-deoxy-D-ribulose 5-phosphate => Indoleglycerol phosphate. 1-(2-Carboxyphenylamino)-1-deoxy-D-ribulose 5-phosphate <=> Indoleglycerol phosphate + CO2 + H2O (R03508, EC 4.1.1.48). Catalysed by indole-3-glycerol phosphate synthase: trpC (OO006_11170).
5. Indoleglycerol phosphate => L-Tryptophan. L-Serine + Indoleglycerol phosphate <=> L-Tryptophan + D-Glyceraldehyde 3-phosphate + H2O (R02722, EC 4.2.1.20). Catalysed by tryptophan synthase alpha chain: trpA (OO006_10610); tryptophan synthase beta chain: trpB (OO006_10660); tryptophan synthase beta chain: OO006_12350.

Threonine biosynthesis, aspartate => homoserine => threonine (module M00018, complete in this genome):
1. L-Aspartate => 4-Phospho-L-aspartate. ATP + L-Aspartate <=> ADP + 4-Phospho-L-aspartate (R00480, EC 2.7.2.4). Catalysed by aspartate kinase: lysC (OO006_13570); bifunctional aspartokinase / homoserine dehydrogenase 1: thrA (OO006_12915).
2. 4-Phospho-L-aspartate => L-Aspartate 4-semialdehyde. L-Aspartate 4-semialdehyde + Orthophosphate + NADP+ <=> 4-Phospho-L-aspartate + NADPH + H+ (R02291, EC 1.2.1.11). Catalysed by aspartate-semialdehyde dehydrogenase: OO006_02005.
3. L-Aspartate 4-semialdehyde => L-Homoserine. L-Homoserine + NAD+ <=> L-Aspartate 4-semialdehyde + NADH + H+ (R01773, EC 1.1.1.3). Catalysed by bifunctional aspartokinase / homoserine dehydrogenase 1: thrA. Alternatively: L-Homoserine + NADP+ <=> L-Aspartate 4-semialdehyde + NADPH + H+ (R01775, EC 1.1.1.3). Catalysed by bifunctional aspartokinase / homoserine dehydrogenase 1: thrA.
4. L-Homoserine => O-Phospho-L-homoserine. ATP + L-Homoserine <=> ADP + O-Phospho-L-homoserine (R01771, EC 2.7.1.39). Catalysed by homoserine kinase: OO006_12930.
5. O-Phospho-L-homoserine => L-Threonine. O-Phospho-L-homoserine + H2O <=> L-Threonine + Orthophosphate (R01466, EC 4.2.3.1). Catalysed by threonine synthase: thrC (OO006_12935).

Ornithine biosynthesis, glutamate => ornithine (module M00028, complete in this genome):
1. L-Glutamate => N-Acetyl-L-glutamate. Acetyl-CoA + L-Glutamate <=> CoA + N-Acetyl-L-glutamate (R00259, EC 2.3.1.1). Catalysed by amino-acid N-acetyltransferase: OO006_01365; glutamate N-acetyltransferase / amino-acid N-acetyltransferase: argJ (OO006_06135).
2. N-Acetyl-L-glutamate => N-Acetyl-L-glutamate 5-phosphate. ATP + N-Acetyl-L-glutamate <=> ADP + N-Acetyl-L-glutamate 5-phosphate (R02649, EC 2.7.2.8). Catalysed by acetylglutamate kinase: argB (OO006_06130).
3. N-Acetyl-L-glutamate 5-phosphate => N-Acetyl-L-glutamate 5-semialdehyde. N-Acetyl-L-glutamate 5-semialdehyde + Orthophosphate + NADP+ <=> N-Acetyl-L-glutamate 5-phosphate + NADPH + H+ (R03443, EC 1.2.1.38). Catalysed by N-acetyl-gamma-glutamyl-phosphate reductase: argC (OO006_06140).
4. N-Acetyl-L-glutamate 5-semialdehyde => N-Acetylornithine. N-Acetylornithine + 2-Oxoglutarate <=> N-Acetyl-L-glutamate 5-semialdehyde + L-Glutamate (R02283, EC 2.6.1.11). Catalysed by acetylornithine/N-succinyldiaminopimelate aminotransferase: OO006_09820.
5. N-Acetylornithine => L-Ornithine. N-Acetylornithine + L-Glutamate <=> L-Ornithine + N-Acetyl-L-glutamate (R02282, EC 2.3.1.35). Catalysed by glutamate N-acetyltransferase / amino-acid N-acetyltransferase: argJ.

Pentose phosphate pathway, non-oxidative phase, fructose-6P => ribose-5P (module M00007, complete in this genome):
1. D-Fructose 6-phosphate + D-Glyceraldehyde 3-phosphate <=> D-Erythrose 4-phosphate + D-Xylulose 5-phosphate (R01067, EC 2.2.1.1). Catalysed by transketolase: tkt (OO006_02105), OO006_05340, OO006_07850.
2. D-Erythrose 4-phosphate + D-Fructose 6-phosphate <=> Sedoheptulose 7-phosphate + D-Glyceraldehyde 3-phosphate. Sedoheptulose 7-phosphate + D-Glyceraldehyde 3-phosphate <=> D-Erythrose 4-phosphate + D-Fructose 6-phosphate (R08575, EC 2.2.1.2). Catalysed by transaldolase: fsa (OO006_13710).
3. Sedoheptulose 7-phosphate + D-Glyceraldehyde 3-phosphate <=> D-Ribose 5-phosphate + D-Xylulose 5-phosphate (R01641, EC 2.2.1.1). Catalysed by transketolase: tkt, OO006_05340, OO006_07850.
4. D-Xylulose 5-phosphate <=> D-Ribulose 5-phosphate. D-Ribulose 5-phosphate <=> D-Xylulose 5-phosphate (R01529, EC 5.1.3.1). Catalysed by ribulose-phosphate 3-epimerase: rpe (OO006_11165).
5. D-Ribulose 5-phosphate <=> D-Ribose 5-phosphate. D-Ribose 5-phosphate <=> D-Ribulose 5-phosphate (R01056, EC 5.3.1.6). Catalysed by ribose 5-phosphate isomerase B: rpiB (OO006_06080).

Serine biosynthesis, glycerate-3P => serine (module M00020, complete in this genome):
1. 3-Phospho-D-glycerate <=> 3-Phosphonooxypyruvate. 3-Phospho-D-glycerate + NAD+ <=> 3-Phosphonooxypyruvate + NADH + H+ (R01513, EC 1.1.1.95). Catalysed by D-3-phosphoglycerate dehydrogenase / 2-oxoglutarate reductase: OO006_05150.
2. 3-Phosphonooxypyruvate <=> O-Phospho-L-serine. O-Phospho-L-serine + 2-Oxoglutarate <=> 3-Phosphonooxypyruvate + L-Glutamate (R04173, EC 2.6.1.52). Catalysed by phosphoserine aminotransferase: serC (OO006_05155), serC (OO006_05455).
3. O-Phospho-L-serine => L-Serine. O-Phospho-L-serine + H2O <=> L-Serine + Orthophosphate (R00582, EC 3.1.3.3). Catalysed by phosphoserine phosphatase: serB (OO006_12520).

Citrate cycle, first carbon oxidation, oxaloacetate => 2-oxoglutarate (module M00010, complete in this genome):
1. Oxaloacetate + Acetyl-CoA => Citrate. Citrate + CoA <=> Acetyl-CoA + H2O + Oxaloacetate (R00351, EC 2.3.3.1). Catalysed by citrate synthase: OO006_02305.
2. Citrate => Isocitrate. Citrate <=> cis-Aconitate + H2O (R01325, EC 4.2.1.3). Catalysed by aconitate hydratase 2 / 2-methylisocitrate dehydratase: acnB (OO006_03415); aconitate hydratase A / 2-methylisocitrate dehydratase: acnA (OO006_13670). Then: Isocitrate <=> cis-Aconitate + H2O (R01900, EC 4.2.1.3). Catalysed by aconitate hydratase 2 / 2-methylisocitrate dehydratase: acnB; aconitate hydratase A / 2-methylisocitrate dehydratase: acnA. Alternatively: Citrate <=> Isocitrate (R01324, EC 4.2.1.3). Catalysed by aconitate hydratase 2 / 2-methylisocitrate dehydratase: acnB; aconitate hydratase A / 2-methylisocitrate dehydratase: acnA.
3. Isocitrate => 2-Oxoglutarate. Isocitrate + NADP+ <=> Oxalosuccinate + NADPH + H+ (R01899, EC 1.1.1.42). Catalysed by isocitrate dehydrogenase: OO006_10550. Then: Oxalosuccinate <=> 2-Oxoglutarate + CO2 (R00268, EC 1.1.1.42). Catalysed by isocitrate dehydrogenase: OO006_10550. Alternatively: Isocitrate + NADP+ <=> 2-Oxoglutarate + CO2 + NADPH + H+ (R00267, EC 1.1.1.42). Catalysed by isocitrate dehydrogenase: OO006_10550.

Proline biosynthesis, glutamate => proline (module M00015, complete in this genome):
1. L-Glutamate => L-Glutamyl 5-phosphate. ATP + L-Glutamate <=> ADP + L-Glutamyl 5-phosphate (R00239, EC 2.7.2.11). Catalysed by glutamate 5-kinase: proB (OO006_09205).
2. L-Glutamyl 5-phosphate => L-Glutamate 5-semialdehyde. L-Glutamate 5-semialdehyde + Orthophosphate + NADP+ <=> L-Glutamyl 5-phosphate + NADPH + H+ (R03313, EC 1.2.1.41). Catalysed by glutamate-5-semialdehyde dehydrogenase: OO006_09255.
3. L-Glutamate 5-semialdehyde => (S)-1-Pyrroline-5-carboxylate. L-Glutamate 5-semialdehyde <=> (S)-1-Pyrroline-5-carboxylate + H2O (R03314). Non-enzymatic.
4. (S)-1-Pyrroline-5-carboxylate => L-Proline. L-Proline + NADP+ <=> (S)-1-Pyrroline-5-carboxylate + NADPH + H+ (R01251, EC 1.5.1.2). Catalysed by pyrroline-5-carboxylate reductase: proC (OO006_01185).

Arginine biosynthesis, ornithine => arginine (module M00844, complete in this genome):
1. Carbamoyl phosphate + L-Ornithine => L-Citrulline. Carbamoyl phosphate + L-Ornithine <=> Orthophosphate + L-Citrulline (R01398, EC 2.1.3.3). Catalysed by ornithine carbamoyltransferase: argF (OO006_06125).
2. L-Citrulline + L-Aspartate => N-(L-Arginino)succinate. ATP + L-Citrulline + L-Aspartate <=> AMP + Diphosphate + N-(L-Arginino)succinate (R01954, EC 6.3.4.5). Catalysed by argininosuccinate synthase: OO006_06115.
3. N-(L-Arginino)succinate => L-Arginine + Fumarate. N-(L-Arginino)succinate <=> Fumarate + L-Arginine (R01086, EC 4.3.2.1). Catalysed by argininosuccinate lyase: OO006_03905, argH (OO006_06105).

Cysteine biosynthesis, serine => cysteine (module M00021, complete in this genome):
1. L-Serine => O-Acetyl-L-serine. L-Serine + Acetyl-CoA <=> O-Acetyl-L-serine + CoA (R00586, EC 2.3.1.30). Catalysed by serine O-acetyltransferase: cysE (OO006_09060), OO006_13445.
2. O-Acetyl-L-serine + Hydrogen sulfide => L-Cysteine. O-Acetyl-L-serine + Hydrogen sulfide <=> L-Cysteine + Acetate (R00897, EC 2.5.1.47). Catalysed by cysteine synthase: cysK (OO006_01750), cysK (OO006_09805).

Lysine biosynthesis, succinyl-DAP pathway, aspartate => lysine (module M00016, partly present):
1. L-Aspartate => 4-Phospho-L-aspartate. Reaction R00480 (lysC, thrA), as in step 1 of module M00018.
2. 4-Phospho-L-aspartate => L-Aspartate 4-semialdehyde. Reaction R02291 (OO006_02005), as in step 2 of module M00018.
3. L-Aspartate 4-semialdehyde => (2S,4S)-4-Hydroxy-2,3,4,5-tetrahydrodipicolinate. L-Aspartate 4-semialdehyde + Pyruvate <=> (2S,4S)-4-Hydroxy-2,3,4,5-tetrahydrodipicolinate + H2O (R10147, EC 4.3.3.7). Catalysed by 4-hydroxy-tetrahydrodipicolinate synthase: dapA (OO006_10870).
4. (2S,4S)-4-Hydroxy-2,3,4,5-tetrahydrodipicolinate => 2,3,4,5-Tetrahydrodipicolinate. 2,3,4,5-Tetrahydrodipicolinate + NAD+ + H2O <=> (2S,4S)-4-Hydroxy-2,3,4,5-tetrahydrodipicolinate + NADH + H+ (R04198, EC 1.17.1.8). Catalysed by 4-hydroxy-tetrahydrodipicolinate reductase: dapB (OO006_02190). Alternatively: 2,3,4,5-Tetrahydrodipicolinate + NADP+ + H2O <=> (2S,4S)-4-Hydroxy-2,3,4,5-tetrahydrodipicolinate + NADPH + H+ (R04199, EC 1.17.1.8). Catalysed by 4-hydroxy-tetrahydrodipicolinate reductase: dapB.
5. 2,3,4,5-Tetrahydrodipicolinate => N-Succinyl-2-L-amino-6-oxoheptanedioate. Succinyl-CoA + 2,3,4,5-Tetrahydrodipicolinate + H2O <=> CoA + N-Succinyl-2-L-amino-6-oxoheptanedioate (R04365, EC 2.3.1.117). Catalysed by 2,3,4,5-tetrahydropyridine-2,6-dicarboxylate N-succinyltransferase: OO006_00105.
6. N-Succinyl-2-L-amino-6-oxoheptanedioate => N-Succinyl-LL-2,6-diaminoheptanedioate. N-Succinyl-LL-2,6-diaminoheptanedioate + 2-Oxoglutarate <=> N-Succinyl-2-L-amino-6-oxoheptanedioate + L-Glutamate (R04475, EC 2.6.1.17). Catalysed by acetylornithine/N-succinyldiaminopimelate aminotransferase: OO006_09820.
7. N-Succinyl-LL-2,6-diaminoheptanedioate => LL-2,6-Diaminoheptanedioate. Reaction R02734. No gene is listed for this step.
8. LL-2,6-Diaminoheptanedioate <=> meso-2,6-Diaminoheptanedioate (R02735, EC 5.1.1.7). Catalysed by diaminopimelate epimerase: dapF (OO006_12845).
9. meso-2,6-Diaminoheptanedioate => L-Lysine. meso-2,6-Diaminoheptanedioate <=> L-Lysine + CO2 (R00451, EC 4.1.1.20). Catalysed by diaminopimelate decarboxylase: lysA (OO006_08660).

Methionine biosynthesis, aspartate => homoserine => methionine (module M00017, partly present):
1. L-Aspartate => 4-Phospho-L-aspartate. Reaction R00480 (lysC, thrA), as in step 1 of module M00018.
2. 4-Phospho-L-aspartate => L-Aspartate 4-semialdehyde. Reaction R02291 (OO006_02005), as in step 2 of module M00018.
3. L-Aspartate 4-semialdehyde => L-Homoserine. Reaction R01773 (thrA), as in step 3 of module M00018. Alternatively: Reaction R01775 (thrA), as in step 3 of module M00018.
4. L-Homoserine => O-Succinyl-L-homoserine. Succinyl-CoA + L-Homoserine <=> CoA + O-Succinyl-L-homoserine (R01777, EC 2.3.1.46). Catalysed by homoserine O-acetyltransferase/O-succinyltransferase: metX (OO006_10435).
5. O-Succinyl-L-homoserine => L-Cystathionine. Reaction R03260. No gene is listed for this step.
6. From the product of step 3: L-Homoserine => O-Phospho-L-homoserine. Reaction R01771 (OO006_12930), as in step 4 of module M00018.
7. O-Phospho-L-homoserine => L-Cystathionine. Reaction R13363. No gene is listed for this step.
8. L-Cystathionine => L-Homocysteine. Reaction R01286. No gene is listed for this step.
9. L-Homocysteine => L-Methionine. 5-Methyltetrahydrofolate + L-Homocysteine <=> Tetrahydrofolate + L-Methionine (R00946, EC 2.1.1.13). Catalysed by 5-methyltetrahydrofolate--homocysteine methyltransferase: metH (OO006_02145). Alternatively: 5-Methyltetrahydropteroyltri-L-glutamate + L-Homocysteine <=> Tetrahydropteroyltri-L-glutamate + L-Methionine (R04405, EC 2.1.1.14). Catalysed by 5-methyltetrahydropteroyltriglutamate--homocysteine methyltransferase: metE (OO006_02140).

Shikimate pathway, phosphoenolpyruvate + erythrose-4P => chorismate (module M00022, partly present):
1. Phosphoenolpyruvate + D-Erythrose 4-phosphate => 2-Dehydro-3-deoxy-D-arabino-heptonate 7-phosphate. Phosphoenolpyruvate + D-Erythrose 4-phosphate + H2O <=> 2-Dehydro-3-deoxy-D-arabino-heptonate 7-phosphate + Orthophosphate (R01826, EC 2.5.1.54). Catalysed by 3-deoxy-7-phosphoheptulonate synthase: OO006_07710.
2. 2-Dehydro-3-deoxy-D-arabino-heptonate 7-phosphate => 3-Dehydroquinate. 2-Dehydro-3-deoxy-D-arabino-heptonate 7-phosphate <=> 3-Dehydroquinate + Orthophosphate (R03083, EC 4.2.3.4). Catalysed by 3-dehydroquinate synthase: aroB (OO006_08895).
3. 3-Dehydroquinate => 3-Dehydroshikimate. 3-Dehydroquinate <=> 3-Dehydroshikimate + H2O (R03084, EC 4.2.1.10). Catalysed by 3-dehydroquinate dehydratase II: aroQ (OO006_06725).
4. 3-Dehydroshikimate => Shikimate. Reaction R02413. No gene is listed for this step.
5. Shikimate => Shikimate 3-phosphate. ATP + Shikimate <=> ADP + Shikimate 3-phosphate (R02412, EC 2.7.1.71). Catalysed by shikimate kinase: OO006_08890.
6. Shikimate 3-phosphate => 5-O-(1-Carboxyvinyl)-3-phosphoshikimate. Phosphoenolpyruvate + Shikimate 3-phosphate <=> Orthophosphate + 5-O-(1-Carboxyvinyl)-3-phosphoshikimate (R03460, EC 2.5.1.19). Catalysed by 3-phosphoshikimate 1-carboxyvinyltransferase: aroA (OO006_02040).
7. 5-O-(1-Carboxyvinyl)-3-phosphoshikimate => Chorismate. 5-O-(1-Carboxyvinyl)-3-phosphoshikimate <=> Chorismate + Orthophosphate (R01714, EC 4.2.3.5). Catalysed by chorismate synthase: aroC (OO006_09055).

Histidine biosynthesis, PRPP => histidine (module M00026, partly present):
1. 5-Phospho-alpha-D-ribose 1-diphosphate => 1-(5-Phospho-D-ribosyl)-ATP. Reaction R01071. No gene is listed for this step.
2. 1-(5-Phospho-D-ribosyl)-ATP => Phosphoribosyl-AMP. Reaction R04035. No gene is listed for this step.
3. Phosphoribosyl-AMP => 5-(5-Phospho-D-ribosylaminoformimino)-1-(5-phosphoribosyl)-imidazole-4-carboxamide. Phosphoribosyl-AMP + H2O <=> 5-(5-Phospho-D-ribosylaminoformimino)-1-(5-phosphoribosyl)-imidazole-4-carboxamide (R04037, EC 3.5.4.19). Catalysed by phosphoribosyl-AMP cyclohydrolase: hisI (OO006_11645).
4. 5-(5-Phospho-D-ribosylaminoformimino)-1-(5-phosphoribosyl)-imidazole-4-carboxamide <=> N-(5'-Phospho-D-1'-ribulosylformimino)-5-amino-1-(5''-phospho-D-ribosyl)-4-imidazolecarboxamide (R04640, EC 5.3.1.16). Catalysed by phosphoribosylformimino-5-aminoimidazole carboxamide ribotide isomerase: hisA (OO006_11595).
5. N-(5'-Phospho-D-1'-ribulosylformimino)-5-amino-1-(5''-phospho-D-ribosyl)-4-imidazolecarboxamide => D-erythro-1-(Imidazol-4-yl)glycerol 3-phosphate. N-(5'-Phospho-D-1'-ribulosylformimino)-5-amino-1-(5''-phospho-D-ribosyl)-4-imidazolecarboxamide + L-Glutamine <=> D-erythro-1-(Imidazol-4-yl)glycerol 3-phosphate + 1-(5'-Phosphoribosyl)-5-amino-4-imidazolecarboxamide + L-Glutamate (R04558, EC 4.3.2.10). Catalysed by imidazole glycerol-phosphate synthase subunit HisF: hisF (OO006_03945); imidazole glycerol-phosphate synthase subunit HisH: hisH (OO006_11600).
6. D-erythro-1-(Imidazol-4-yl)glycerol 3-phosphate => 3-(Imidazol-4-yl)-2-oxopropyl phosphate. D-erythro-1-(Imidazol-4-yl)glycerol 3-phosphate <=> 3-(Imidazol-4-yl)-2-oxopropyl phosphate + H2O (R03457, EC 4.2.1.19). Catalysed by imidazoleglycerol-phosphate dehydratase: hisB (OO006_04805).
7. 3-(Imidazol-4-yl)-2-oxopropyl phosphate => L-Histidinol phosphate. L-Histidinol phosphate + 2-Oxoglutarate <=> 3-(Imidazol-4-yl)-2-oxopropyl phosphate + L-Glutamate (R03243, EC 2.6.1.9). Catalysed by histidinol-phosphate aminotransferase: cobD (OO006_07135), hisC (OO006_07930).
8. L-Histidinol phosphate => L-Histidinol. L-Histidinol phosphate + H2O <=> L-Histidinol + Orthophosphate (R03013, EC 3.1.3.15). Catalysed by histidinol-phosphatase: hisN (OO006_09020).
9. L-Histidinol => L-Histidinal. L-Histidinol + NAD+ <=> L-Histidinal + NADH + H+ (R03012, EC 1.1.1.23). Catalysed by histidinol dehydrogenase: hisD (OO006_03405).
10. L-Histidinal => L-Histidine. L-Histidinal + H2O + NAD+ <=> L-Histidine + NADH + H+ (R01163, EC 1.1.1.23). Catalysed by histidinol dehydrogenase: hisD.

Glycolysis, core module involving three-carbon compounds (module M00002, partly present):
1. Glycerone phosphate <=> D-Glyceraldehyde 3-phosphate. D-Glyceraldehyde 3-phosphate <=> Glycerone phosphate (R01015, EC 5.3.1.1). Catalysed by triosephosphate isomerase (TIM): tpiA (OO006_09120).
2. D-Glyceraldehyde 3-phosphate <=> 3-Phospho-D-glyceroyl phosphate. D-Glyceraldehyde 3-phosphate + Orthophosphate + NAD+ <=> 3-Phospho-D-glyceroyl phosphate + NADH + H+ (R01061, EC 1.2.1.12). Catalysed by glyceraldehyde 3-phosphate dehydrogenase (phosphorylating): gap (OO006_09275).
3. 3-Phospho-D-glyceroyl phosphate <=> 3-Phospho-D-glycerate. ATP + 3-Phospho-D-glycerate <=> ADP + 3-Phospho-D-glyceroyl phosphate (R01512, EC 2.7.2.3). Catalysed by phosphoglycerate kinase: OO006_13935.
4. 3-Phospho-D-glycerate <=> 2-Phospho-D-glycerate. 2-Phospho-D-glycerate <=> 3-Phospho-D-glycerate (R01518, EC 5.4.2.11). Catalysed by 2,3-bisphosphoglycerate-dependent phosphoglycerate mutase: gpmA (OO006_09710).
5. 2-Phospho-D-glycerate <=> Phosphoenolpyruvate. 2-Phospho-D-glycerate <=> Phosphoenolpyruvate + H2O (R00658, EC 4.2.1.11). Catalysed by enolase 1/2/3: eno (OO006_12820).
6. Phosphoenolpyruvate => Pyruvate. Reaction R00200. No gene is listed for this step.

Formaldehyde assimilation, ribulose monophosphate pathway (module M00345, partly present):
1. D-Ribulose 5-phosphate + Formaldehyde <=> D-arabino-Hex-3-ulose 6-phosphate. Reaction R05338. No gene is listed for this step.
2. D-arabino-Hex-3-ulose 6-phosphate <=> D-Fructose 6-phosphate. Reaction R05339. No gene is listed for this step.
3. D-Fructose 6-phosphate <=> D-Fructose 1,6-bisphosphate. ATP + D-Fructose 6-phosphate <=> ADP + D-Fructose 1,6-bisphosphate (R00756, EC 2.7.1.11). Catalysed by 6-phosphofructokinase 1: OO006_06040, OO006_10775.
4. D-Fructose 1,6-bisphosphate <=> D-Glyceraldehyde 3-phosphate. D-Fructose 1,6-bisphosphate <=> Glycerone phosphate + D-Glyceraldehyde 3-phosphate (R01068, EC 4.1.2.13). Catalysed by fructose-bisphosphate aldolase, class II: OO006_06095.

Further reactions:
* L-Methionine => S-Adenosyl-L-methionine. Orthophosphate + Diphosphate + S-Adenosyl-L-methionine <=> ATP + L-Methionine + H2O (R00177, EC 2.5.1.6). Catalysed by S-adenosylmethionine synthetase: OO006_03390, metK (OO006_04730).
* D-erythro-3-Methylmalate => 2-Oxobutanoate. 2-Oxobutanoate + CO2 + NADH + H+ <=> D-erythro-3-Methylmalate + NAD+ (R00994, EC 1.1.1.85). Catalysed by 3-isopropylmalate dehydrogenase: leuB (OO006_04030).
* Prephenate => Phenylpyruvate. Prephenate <=> Phenylpyruvate + H2O + CO2 (R01373, EC 4.2.1.51). Catalysed by prephenate dehydratase: pheA (OO006_11140).
* Phenylpyruvate => L-Phenylalanine. L-Phenylalanine + 2-Oxoglutarate <=> Phenylpyruvate + L-Glutamate (R00694, EC 2.6.1.1, 2.6.1.9). Catalysed by aspartate aminotransferase: OO006_07835; histidinol-phosphate aminotransferase: cobD, hisC.
* Prephenate => 3-(4-Hydroxyphenyl)pyruvate. Prephenate + NAD+ <=> 3-(4-Hydroxyphenyl)pyruvate + CO2 + NADH + H+ (R01728, EC 1.3.1.12). Catalysed by prephenate dehydrogenase: OO006_01000.
* 3-(4-Hydroxyphenyl)pyruvate => L-Tyrosine. L-Tyrosine + 2-Oxoglutarate <=> 3-(4-Hydroxyphenyl)pyruvate + L-Glutamate (R00734, EC 2.6.1.1, 2.6.1.9). Catalysed by aspartate aminotransferase: OO006_07835; histidinol-phosphate aminotransferase: cobD, hisC.
* L-Arogenate => L-Phenylalanine. L-Arogenate <=> L-Phenylalanine + H2O + CO2 (R00691, EC 4.2.1.51). Catalysed by prephenate dehydratase: pheA.
* L-Serine + L-Homocysteine => L-Cystathionine. L-Serine + L-Homocysteine <=> L-Cystathionine + H2O (R01290, EC 4.2.1.22). Catalysed by cystathionine beta-synthase: OO006_02025.
* D-Ribose 5-phosphate => 5-Phospho-alpha-D-ribose 1-diphosphate. ATP + D-Ribose 5-phosphate <=> AMP + 5-Phospho-alpha-D-ribose 1-diphosphate (R01049, EC 2.7.6.1). Catalysed by ribose-phosphate pyrophosphokinase: OO006_08605.
* Pyruvate => Oxaloacetate. ATP + Pyruvate + HCO3- <=> ADP + Orthophosphate + Oxaloacetate (R00344, EC 6.4.1.1). Catalysed by pyruvate carboxylase subunit B: OO006_05510.
* 3-Methyl-2-oxobutanoic acid => alpha-Isopropylmalate. alpha-Isopropylmalate + CoA <=> Acetyl-CoA + 3-Methyl-2-oxobutanoic acid + H2O (R01213, EC 2.3.3.13). Catalysed by 2-isopropylmalate synthase: leuA (OO006_00935), cimA (OO006_04010), OO006_04025.
* (2R,3S)-3-Isopropylmalate => 4-Methyl-2-oxopentanoate. (2R,3S)-3-Isopropylmalate + NAD+ <=> 4-Methyl-2-oxopentanoate + CO2 + NADH + H+ (R10052, EC 1.1.1.85). Catalysed by 3-isopropylmalate dehydrogenase: leuB.
* L-Aspartate <=> Oxaloacetate. L-Aspartate + 2-Oxoglutarate <=> Oxaloacetate + L-Glutamate (R00355, EC 2.6.1.1). Catalysed by aspartate aminotransferase: OO006_07835.
* L-Glutamate => L-Glutamine. ATP + L-Glutamate + Ammonia <=> ADP + Orthophosphate + L-Glutamine (R00253, EC 6.3.1.2). Catalysed by glutamine synthetase: OO006_08915.
* L-Glutamine => L-Glutamate. 2 L-Glutamate + NADP+ <=> L-Glutamine + 2-Oxoglutarate + NADPH + H+ (R00114, EC 1.4.1.13). Catalysed by glutamate synthase (NADPH) large chain: gltB (OO006_09705); glutamate synthase (NADPH) small chain: OO006_03220, OO006_09700, OO006_11700.
* Glycine <=> L-Serine. 5,10-Methylenetetrahydrofolate + Glycine + H2O <=> Tetrahydrofolate + L-Serine (R00945, EC 2.1.2.1). Catalysed by glycine hydroxymethyltransferase: OO006_09860.
* 2-Oxoglutarate <=> L-Glutamate. L-Alanine + 2-Oxoglutarate <=> Pyruvate + L-Glutamate (R00258, EC 2.6.1.2). Catalysed by alanine-synthesizing transaminase: OO006_03635.
* (S)-1-Pyrroline-5-carboxylate => L-Proline. L-Proline + NAD+ <=> (S)-1-Pyrroline-5-carboxylate + NADH + H+ (R01248, EC 1.5.1.2). Catalysed by pyrroline-5-carboxylate reductase: proC.
* O-Phospho-L-serine => L-Cysteine. O-Phospho-L-serine + Hydrogen sulfide <=> L-Cysteine + Orthophosphate (R07274, EC 2.5.1.47). Catalysed by cysteine synthase: cysK.
* L-Histidinol => L-Histidine. L-Histidinol + 2 NAD+ + H2O <=> L-Histidine + 2 NADH + 2 H+ (R01158, EC 1.1.1.23). Catalysed by histidinol dehydrogenase: hisD.
* L-Leucine <=> 4-Methyl-2-oxopentanoate. L-Leucine + 2-Oxoglutarate <=> 4-Methyl-2-oxopentanoate + L-Glutamate (R01090, EC 2.6.1.42). Catalysed by branched-chain amino acid aminotransferase: OO006_10780.

Modules complete in this genome:
* Valine/isoleucine biosynthesis, pyruvate => valine / 2-oxobutanoate => isoleucine (M00019)
* Serine biosynthesis, glycerate-3P => serine (M00020)
* Cysteine biosynthesis, serine => cysteine (M00021)
* Tryptophan biosynthesis, chorismate => tryptophan (M00023)
* Ornithine biosynthesis, glutamate => ornithine (M00028)
* Citrate cycle, first carbon oxidation, oxaloacetate => 2-oxoglutarate (M00010)
* PRPP biosynthesis, ribose-5P => PRPP (M00005)
* Pentose phosphate pathway, non-oxidative phase, fructose-6P => ribose-5P (M00007)
* Proline biosynthesis, glutamate => proline (M00015)
* Threonine biosynthesis, aspartate => homoserine => threonine (M00018)
* Arginine biosynthesis, ornithine => arginine (M00844)
